A KEGG organism pathway
Organism: Solidesulfovibrio carbinolicus (Prokaryotes > Bacteria > Thermodesulfobacteriota > Solidesulfovibrio) (part 2 of 6)
Genes are placed on KEGG's reference pathway by orthology. The organism may not use every step.

Reaction sequence 12
1) Chorismate <=> Anthranilate. Chorismate + Ammonia <=> Anthranilate + Pyruvate + H2O (R00985, EC 4.1.3.27). Catalysed by anthranilate synthase component I: C3Y92_17745; anthranilate synthase component II: C3Y92_17750. Alternatively: Chorismate + L-Glutamine <=> Anthranilate + Pyruvate + L-Glutamate (R00986, EC 4.1.3.27). Catalysed by anthranilate synthase component I: C3Y92_17745; anthranilate synthase component II: C3Y92_17750.
2) Anthranilate <=> N-(5-Phospho-D-ribosyl)anthranilate. N-(5-Phospho-D-ribosyl)anthranilate + Diphosphate <=> Anthranilate + 5-Phospho-alpha-D-ribose 1-diphosphate (R01073, EC 2.4.2.18). Catalysed by anthranilate phosphoribosyltransferase: trpD (C3Y92_17760).
3) N-(5-Phospho-D-ribosyl)anthranilate <=> 1-(2-Carboxyphenylamino)-1-deoxy-D-ribulose 5-phosphate (R03509, EC 5.3.1.24). Catalysed by phosphoribosylanthranilate isomerase: C3Y92_17770.
4) 1-(2-Carboxyphenylamino)-1-deoxy-D-ribulose 5-phosphate <=> Indoleglycerol phosphate. 1-(2-Carboxyphenylamino)-1-deoxy-D-ribulose 5-phosphate <=> Indoleglycerol phosphate + CO2 + H2O (R03508, EC 4.1.1.48). Catalysed by indole-3-glycerol phosphate synthase: C3Y92_17765.
5) Indoleglycerol phosphate <=> L-Tryptophan. L-Serine + Indoleglycerol phosphate <=> L-Tryptophan + D-Glyceraldehyde 3-phosphate + H2O (R02722, EC 4.2.1.20). Catalysed by tryptophan synthase alpha chain: C3Y92_17780; tryptophan synthase beta chain: trpB (C3Y92_17775); tryptophan synthase beta chain: C3Y92_08960.

Reaction sequence 13
1) Chorismate <=> 3-[(1-Carboxyvinyl)oxy]benzoate. Chorismate <=> 3-[(1-Carboxyvinyl)oxy]benzoate + H2O (R10666, EC 4.2.1.151). Catalysed by chorismate dehydratase: C3Y92_13385.
2) 3-[(1-Carboxyvinyl)oxy]benzoate <=> 6-Amino-6-deoxyfutalosine. S-Adenosyl-L-methionine + 3-[(1-Carboxyvinyl)oxy]benzoate + H2O <=> 6-Amino-6-deoxyfutalosine + L-Methionine + HCO3- (R10667, EC 2.5.1.120). Catalysed by aminodeoxyfutalosine synthase: C3Y92_16115.
3) 6-Amino-6-deoxyfutalosine <=> Futalosine. 6-Amino-6-deoxyfutalosine + H2O <=> Futalosine + Ammonia (R10695, EC 3.5.4.40). Catalysed by aminodeoxyfutalosine deaminase: C3Y92_00760.
4) Futalosine <=> Dehypoxanthine futalosine. Futalosine + H2O <=> Dehypoxanthine futalosine + Hypoxanthine (R08587, EC 3.2.2.26). Catalysed by futalosine hydrolase: mqnB (C3Y92_04075).
5) Dehypoxanthine futalosine <=> Cyclic dehypoxanthine futalosine. Dehypoxanthine futalosine + S-Adenosyl-L-methionine <=> Cyclic dehypoxanthine futalosine + 5'-Deoxyadenosine + L-Methionine (R08588, EC 1.21.98.1). Catalysed by cyclic dehypoxanthinyl futalosine synthase: mqnC (C3Y92_10285).
6) Cyclic dehypoxanthine futalosine <=> 1,4-Dihydroxy-6-naphthoate. Cyclic dehypoxanthine futalosine <=> 1,4-Dihydroxy-6-naphthoate + Glycerone (R08589, EC 4.1.99.29). Catalysed by 5,8-dihydroxy-2-naphthoate synthase: C3Y92_04070.

Reaction sequence 14
1) L-Glutamate <=> N-Acetyl-L-glutamate. Acetyl-CoA + L-Glutamate <=> CoA + N-Acetyl-L-glutamate (R00259, EC 2.3.1.1). Catalysed by amino-acid N-acetyltransferase: C3Y92_10130; glutamate N-acetyltransferase / amino-acid N-acetyltransferase: C3Y92_02980.
2) N-Acetyl-L-glutamate <=> N-Acetyl-L-glutamate 5-phosphate. ATP + N-Acetyl-L-glutamate <=> ADP + N-Acetyl-L-glutamate 5-phosphate (R02649, EC 2.7.2.8). Catalysed by acetylglutamate kinase: argB (C3Y92_03465).
3) N-Acetyl-L-glutamate 5-phosphate <=> N-Acetyl-L-glutamate 5-semialdehyde. N-Acetyl-L-glutamate 5-semialdehyde + Orthophosphate + NADP+ <=> N-Acetyl-L-glutamate 5-phosphate + NADPH + H+ (R03443, EC 1.2.1.38). Catalysed by N-acetyl-gamma-glutamyl-phosphate reductase: C3Y92_17825.
4) N-Acetyl-L-glutamate 5-semialdehyde <=> N-Acetylornithine. N-Acetylornithine + 2-Oxoglutarate <=> N-Acetyl-L-glutamate 5-semialdehyde + L-Glutamate (R02283, EC 2.6.1.11). Catalysed by acetylornithine/N-succinyldiaminopimelate aminotransferase: C3Y92_19655.
5) N-Acetylornithine <=> L-Ornithine. N-Acetylornithine + L-Glutamate <=> L-Ornithine + N-Acetyl-L-glutamate (R02282, EC 2.3.1.35). Catalysed by glutamate N-acetyltransferase / amino-acid N-acetyltransferase: C3Y92_02980.

Reaction sequence 15
1) IMP <=> Xanthosine 5'-phosphate. IMP + NAD+ + H2O <=> Xanthosine 5'-phosphate + NADH + H+ (R01130, EC 1.1.1.205). Catalysed by IMP dehydrogenase: C3Y92_10775.
2) Xanthosine 5'-phosphate <=> GMP. ATP + Xanthosine 5'-phosphate + Ammonia <=> AMP + Diphosphate + GMP (R01230, EC 6.3.5.2). Catalysed by GMP synthase (glutamine-hydrolysing): C3Y92_10770. Alternatively: ATP + Xanthosine 5'-phosphate + L-Glutamine + H2O <=> AMP + Diphosphate + GMP + L-Glutamate (R01231, EC 6.3.5.2). Catalysed by GMP synthase (glutamine-hydrolysing): C3Y92_10770.
3) GMP <=> GDP. ATP + GMP <=> ADP + GDP (R00332, EC 2.7.4.8). Catalysed by guanylate kinase: C3Y92_05485.
4) GDP <=> GTP. ATP + GDP <=> ADP + GTP (R00330, EC 2.7.4.6). Catalysed by nucleoside-diphosphate kinase: C3Y92_07725.

Reaction sequence 16
1) UMP <=> UDP. ATP + UMP <=> ADP + UDP (R00158, EC 2.7.4.22). Catalysed by uridylate kinase: C3Y92_03690.
2) UDP <=> UTP. ATP + UDP <=> ADP + UTP (R00156, EC 2.7.4.6). Catalysed by nucleoside-diphosphate kinase: C3Y92_07725.
3) UTP <=> CTP. ATP + UTP + Ammonia <=> ADP + Orthophosphate + CTP (R00571, EC 6.3.4.2). Catalysed by CTP synthase: pyrG (C3Y92_11960). Alternatively: ATP + UTP + L-Glutamine + H2O <=> ADP + Orthophosphate + CTP + L-Glutamate (R00573, EC 6.3.4.2). Catalysed by CTP synthase: pyrG.
4) CTP <=> CDP. ATP + CDP <=> ADP + CTP (R00570, EC 2.7.4.6). Catalysed by nucleoside-diphosphate kinase: C3Y92_07725.

Reaction sequence 17
1) Sedoheptulose 7-phosphate <=> D-glycero-beta-D-manno-Heptose 7-phosphate (R05645, EC 5.3.1.28). Catalysed by D-sedoheptulose 7-phosphate isomerase: C3Y92_16415, C3Y92_20325.
2) D-glycero-beta-D-manno-Heptose 7-phosphate <=> D-glycero-beta-D-manno-Heptose 1,7-bisphosphate. ATP + D-glycero-beta-D-manno-Heptose 7-phosphate <=> ADP + D-glycero-beta-D-manno-Heptose 1,7-bisphosphate (R05646, EC 2.7.1.167). Catalysed by D-glycero-beta-D-manno-heptose-7-phosphate kinase: C3Y92_00080.
3) D-glycero-beta-D-manno-Heptose 1,7-bisphosphate <=> D-glycero-beta-D-manno-Heptose 1-phosphate. D-glycero-beta-D-manno-Heptose 1,7-bisphosphate + H2O <=> D-glycero-beta-D-manno-Heptose 1-phosphate + Orthophosphate (R05647, EC 3.1.3.82). Catalysed by D-glycero-D-manno-heptose 1,7-bisphosphate phosphatase: C3Y92_00680.
4) D-glycero-beta-D-manno-Heptose 1-phosphate <=> ADP-D-glycero-beta-D-manno-heptose. ATP + D-glycero-beta-D-manno-Heptose 1-phosphate <=> Diphosphate + ADP-D-glycero-beta-D-manno-heptose (R05644, EC 2.7.7.70). Catalysed by D-glycero-beta-D-manno-heptose 1-phosphate adenylyltransferase: rfaE2 (C3Y92_08840).
5) ADP-D-glycero-beta-D-manno-heptose <=> ADP-L-glycero-beta-D-manno-heptose (R05176, EC 5.1.3.20). Catalysed by ADP-L-glycero-D-manno-heptose 6-epimerase: rfaD (C3Y92_10085).

Reaction sequence 18
1) L-Aspartate <=> Iminoaspartate. L-Aspartate + Oxygen <=> Iminoaspartate + Hydrogen peroxide (R00481, EC 1.4.3.16). Catalysed by L-aspartate oxidase: nadB (C3Y92_08315).
2) Iminoaspartate <=> Quinolinate. Quinolinate + 2 H2O + Orthophosphate <=> Iminoaspartate + Glycerone phosphate (R04292, EC 2.5.1.72). Catalysed by quinolinate synthase: C3Y92_08320.
3) Quinolinate <=> Nicotinate D-ribonucleotide. Nicotinate D-ribonucleotide + Diphosphate + CO2 <=> Quinolinate + 5-Phospho-alpha-D-ribose 1-diphosphate (R03348, EC 2.4.2.19). Catalysed by nicotinate-nucleotide pyrophosphorylase (carboxylating): nadC (C3Y92_08325).
4) Nicotinate D-ribonucleotide <=> Deamino-NAD+. ATP + Nicotinate D-ribonucleotide <=> Diphosphate + Deamino-NAD+ (R03005, EC 2.7.7.18). Catalysed by nicotinate-nucleotide adenylyltransferase: nadD (C3Y92_10850).
5) Deamino-NAD+ <=> NAD+. ATP + Deamino-NAD+ + L-Glutamine + H2O <=> AMP + Diphosphate + NAD+ + L-Glutamate (R00257, EC 6.3.5.1). Catalysed by NAD+ synthase (glutamine-hydrolysing): C3Y92_06615.

Reaction sequence 19
1) Pimeloyl-[acyl-carrier protein] <=> 8-Amino-7-oxononanoate. Pimeloyl-[acyl-carrier protein] + L-Alanine <=> 8-Amino-7-oxononanoate + Acyl-carrier protein + CO2 (R10124, EC 2.3.1.47). Catalysed by 8-amino-7-oxononanoate synthase: bioF (C3Y92_08770).
2) New starting compound: Pimeloyl-CoA <=> 8-Amino-7-oxononanoate. Pimeloyl-CoA + L-Alanine <=> 8-Amino-7-oxononanoate + CoA + CO2 (R03210, EC 2.3.1.47). Catalysed by 8-amino-7-oxononanoate synthase: bioF.
3) 8-Amino-7-oxononanoate <=> 7,8-Diaminononanoate. S-Adenosyl-L-methionine + 8-Amino-7-oxononanoate <=> S-Adenosyl-4-methylthio-2-oxobutanoate + 7,8-Diaminononanoate (R03231, EC 2.6.1.62). Catalysed by adenosylmethionine---8-amino-7-oxononanoate aminotransferase: bioA (C3Y92_08775).
4) 7,8-Diaminononanoate <=> Dethiobiotin. ATP + 7,8-Diaminononanoate + CO2 <=> ADP + Orthophosphate + Dethiobiotin (R03182, EC 6.3.3.3). Catalysed by dethiobiotin synthetase: bioD (C3Y92_08780).
5) Dethiobiotin <=> Biotin. Dethiobiotin + Sulfur donor + 2 S-Adenosyl-L-methionine + 2 e- + 2 H+ <=> Biotin + 2 L-Methionine + 2 5'-Deoxyadenosine (R01078, EC 2.8.1.6). Catalysed by biotin synthase: C3Y92_00485, bioB (C3Y92_05080).

Reaction sequence 20 (genes listed for only part of it)
1) Glycine + NAD+ <=> ADP-5-ethyl-4-methylthiazole-2-carboxylate. NAD+ + Glycine + Hydrogen sulfide <=> Nicotinamide + ADP-5-ethyl-4-methylthiazole-2-carboxylate + 3 H2O (R12026, EC 2.4.2.59). Catalysed by sulfide-dependent adenosine diphosphate thiazole synthase: C3Y92_06440.
2) ADP-5-ethyl-4-methylthiazole-2-carboxylate <=> 2-(2-Carboxy-4-methylthiazol-5-yl)ethyl phosphate. Reaction R10711. No gene is listed for this step.
3) New starting compound: Aminoimidazole ribotide <=> 4-Amino-2-methyl-5-(phosphooxymethyl)pyrimidine. Aminoimidazole ribotide + S-Adenosyl-L-methionine <=> 4-Amino-2-methyl-5-(phosphooxymethyl)pyrimidine + 5'-Deoxyadenosine + L-Methionine + Formate + CO (R03472, EC 4.1.99.17). Catalysed by phosphomethylpyrimidine synthase: C3Y92_06490.
4) 4-Amino-2-methyl-5-(phosphooxymethyl)pyrimidine <=> 4-Amino-5-hydroxymethyl-2-methylpyrimidine diphosphate. ATP + 4-Amino-2-methyl-5-(phosphooxymethyl)pyrimidine <=> ADP + 4-Amino-5-hydroxymethyl-2-methylpyrimidine diphosphate (R04509, EC 2.7.4.7). Catalysed by hydroxymethylpyrimidine/phosphomethylpyrimidine kinase: thiD (C3Y92_11650).
5) 4-Amino-5-hydroxymethyl-2-methylpyrimidine diphosphate + 2-(2-Carboxy-4-methylthiazol-5-yl)ethyl phosphate <=> Thiamin monophosphate. 4-Amino-5-hydroxymethyl-2-methylpyrimidine diphosphate + 2-(2-Carboxy-4-methylthiazol-5-yl)ethyl phosphate <=> Thiamin monophosphate + Diphosphate + CO2 (R10712, EC 2.5.1.3). Catalysed by thiamine-phosphate pyrophosphorylase: thiE (C3Y92_06785).
6) Thiamin monophosphate <=> Thiamin diphosphate. ATP + Thiamin monophosphate <=> ADP + Thiamin diphosphate (R00617, EC 2.7.4.16). Catalysed by thiamine-monophosphate kinase: thiL (C3Y92_08730).

Reaction sequence 21
1) IMP <=> N6-(1,2-Dicarboxyethyl)-AMP. GTP + IMP + L-Aspartate <=> GDP + Orthophosphate + N6-(1,2-Dicarboxyethyl)-AMP (R01135, EC 6.3.4.4). Catalysed by adenylosuccinate synthase: C3Y92_18785.
2) N6-(1,2-Dicarboxyethyl)-AMP <=> AMP. N6-(1,2-Dicarboxyethyl)-AMP <=> Fumarate + AMP (R01083, EC 4.3.2.2). Catalysed by adenylosuccinate lyase: C3Y92_19930.
3) AMP <=> ADP. ATP + AMP <=> 2 ADP (R00127, EC 2.7.4.3). Catalysed by adenylate kinase: C3Y92_13380.
4) ADP <=> ATP. ATP + NDP <=> ADP + Nucleoside triphosphate (R00331, EC 2.7.4.6). Catalysed by nucleoside-diphosphate kinase: C3Y92_07725.

Reaction sequence 22
1) Glycine + Lipoylprotein <=> [Protein]-S8-aminomethyldihydrolipoyllysine + CO2 (R03425, EC 1.4.4.2). Catalysed by glycine cleavage system P protein (glycine dehydrogenase) subunit 1: C3Y92_06235; glycine cleavage system P protein (glycine dehydrogenase) subunit 2: C3Y92_06230.
2) [Protein]-S8-aminomethyldihydrolipoyllysine + Tetrahydrofolate <=> Dihydrolipoylprotein + 5,10-Methylenetetrahydrofolate + Ammonia (R04125, EC 2.1.2.10). Catalysed by glycine cleavage system T protein (aminomethyltransferase): gcvT (C3Y92_08340).
3) Dihydrolipoylprotein <=> Lipoylprotein. Dihydrolipoylprotein + NAD+ <=> Lipoylprotein + NADH + H+ (R03815, EC 1.8.1.4). Catalysed by dihydrolipoyl dehydrogenase: C3Y92_06225.
4) From the substrate of step 2: Glycine + Tetrahydrofolate <=> Ammonia + 5,10-Methylenetetrahydrofolate. Glycine + Tetrahydrofolate + NAD+ <=> 5,10-Methylenetetrahydrofolate + Ammonia + CO2 + NADH + H+ (R01221, EC 1.4.1.27). Catalysed by glycine cleavage system P protein (glycine dehydrogenase) subunit 1: C3Y92_06235; glycine cleavage system P protein (glycine dehydrogenase) subunit 2: C3Y92_06230; dihydrolipoyl dehydrogenase: C3Y92_06225; glycine cleavage system T protein (aminomethyltransferase): gcvT; glycine cleavage system H protein: gcvH (C3Y92_06240).

Reaction sequence 23
1) 3-Methyl-2-oxobutanoic acid + Acetyl-CoA <=> alpha-Isopropylmalate. alpha-Isopropylmalate + CoA <=> Acetyl-CoA + 3-Methyl-2-oxobutanoic acid + H2O (R01213, EC 2.3.3.13). Catalysed by 2-isopropylmalate synthase: C3Y92_08155, C3Y92_10010, C3Y92_13595.
2) alpha-Isopropylmalate => (2R,3S)-3-Isopropylmalate. alpha-Isopropylmalate <=> 2-Isopropylmaleate + H2O (R03968, EC 4.2.1.33). Catalysed by 3-isopropylmalate/(R)-2-methylmalate dehydratase large subunit: leuC (C3Y92_13590); 3-isopropylmalate/(R)-2-methylmalate dehydratase small subunit: leuD (C3Y92_13585). Then: (2R,3S)-3-Isopropylmalate <=> 2-Isopropylmaleate + H2O (R04001, EC 4.2.1.33). Catalysed by 3-isopropylmalate/(R)-2-methylmalate dehydratase large subunit: leuC; 3-isopropylmalate/(R)-2-methylmalate dehydratase small subunit: leuD.
3) (2R,3S)-3-Isopropylmalate <=> 4-Methyl-2-oxopentanoate. (2R,3S)-3-Isopropylmalate + NAD+ <=> (2S)-2-Isopropyl-3-oxosuccinate + NADH + H+ (R04426, EC 1.1.1.85). Catalysed by 3-isopropylmalate dehydrogenase: leuB (C3Y92_13580). Then: 4-Methyl-2-oxopentanoate + CO2 <=> (2S)-2-Isopropyl-3-oxosuccinate (R01652). Non-enzymatic.

Reaction sequence 24
1) Sulfate <=> Adenylyl sulfate. ATP + Sulfate <=> Diphosphate + Adenylyl sulfate (R00529, EC 2.7.7.4). Catalysed by sulfate adenylyltransferase: sat (C3Y92_02925), cysC (C3Y92_18990).
2) Adenylyl sulfate <=> Sulfite. AMP + Sulfite + FAD <=> Adenylyl sulfate + FADH2 (R08553, EC 1.8.99.2). Catalysed by adenylylsulfate reductase, subunit A: aprA (C3Y92_17705); adenylylsulfate reductase, subunit B: aprB (C3Y92_17710).
3) Sulfite <=> Protein-trisulfide. Protein-trisulfide + NAD+ + 3 H2O <=> Protein dithiol + Sulfite + NADH + H+ (R00861, EC 1.8.1.22). Catalysed by dissimilatory sulfite reductase alpha subunit: dsrA (C3Y92_18595); dissimilatory sulfite reductase beta subunit: dsrB (C3Y92_18590).
4) Protein-trisulfide <=> Hydrogen sulfide. Hydrogen sulfide + Protein dithiol + 2 p-Benzoquinone <=> Protein-trisulfide + 2 Hydroquinone (R13227, EC 1.8.5.10). Catalysed by [DsrC]-trisulfide reductase subunit M: C3Y92_18535; [DsrC]-trisulfide reductase subunit K: C3Y92_18540; [DsrC]-trisulfide reductase subunit J: C3Y92_18545; [DsrC]-trisulfide reductase subunit O: C3Y92_18550; [DsrC]-trisulfide reductase subunit P: C3Y92_18555.

Reaction sequence 25 (genes listed for only part of it)
1) Pyruvate + Thiamin diphosphate => 2-(alpha-Hydroxyethyl)thiamine diphosphate. Pyruvate + Thiamin diphosphate <=> 2-(alpha-Hydroxyethyl)thiamine diphosphate + CO2 (R00014, EC 2.2.1.6). Catalysed by acetolactate synthase I/II/III large subunit: ilvB; acetolactate synthase I/III small subunit: C3Y92_04820, C3Y92_10475.
2) 2-(alpha-Hydroxyethyl)thiamine diphosphate + Enzyme N6-(lipoyl)lysine => [Dihydrolipoyllysine-residue acetyltransferase] S-acetyldihydrolipoyllysine + Thiamin diphosphate. Reaction R03270. No gene is listed for this step.
3) [Dihydrolipoyllysine-residue acetyltransferase] S-acetyldihydrolipoyllysine => Acetyl-CoA + Enzyme N6-(dihydrolipoyl)lysine. Reaction R02569. No gene is listed for this step.
  Alternative to steps 1-3: Pyruvate <=> Acetyl-CoA. Pyruvate + CoA + NAD+ <=> Acetyl-CoA + CO2 + NADH + H+ (R00209, EC 1.2.1.104). Catalysed by dihydrolipoyl dehydrogenase: C3Y92_06225. Alternatively: 2 Reduced ferredoxin + Acetyl-CoA + CO2 + 2 H+ <=> 2 Oxidized ferredoxin + Pyruvate + CoA (R01196, EC 1.2.7.1, 1.2.7.11). Catalysed by 2-oxoglutarate/2-oxoacid ferredoxin oxidoreductase subunit alpha: C3Y92_08000, C3Y92_08655, C3Y92_16765; 2-oxoglutarate/2-oxoacid ferredoxin oxidoreductase subunit beta: C3Y92_08005, C3Y92_08660, C3Y92_16770; pyruvate-ferredoxin/flavodoxin oxidoreductase: nifJ (C3Y92_02365), nifJ (C3Y92_09515). Alternatively: Pyruvate + CoA + Oxidized flavodoxin <=> Acetyl-CoA + CO2 + Reduced flavodoxin (R10866, EC 1.2.8.1). Catalysed by pyruvate-ferredoxin/flavodoxin oxidoreductase: nifJ.
4) Enzyme N6-(dihydrolipoyl)lysine <=> Enzyme N6-(lipoyl)lysine. Enzyme N6-(dihydrolipoyl)lysine + NAD+ <=> Enzyme N6-(lipoyl)lysine + NADH + H+ (R07618, EC 1.8.1.4). Catalysed by dihydrolipoyl dehydrogenase: C3Y92_06225.

Reaction sequence 26
1) D-Glucose 1-phosphate <=> dTDP-glucose. dTTP + D-Glucose 1-phosphate <=> Diphosphate + dTDP-glucose (R02328, EC 2.7.7.24). Catalysed by glucose-1-phosphate thymidylyltransferase: rfbA (C3Y92_03070).
2) dTDP-glucose <=> dTDP-4-oxo-6-deoxy-D-glucose. dTDP-glucose <=> dTDP-4-oxo-6-deoxy-D-glucose + H2O (R06513, EC 4.2.1.46). Catalysed by dTDP-glucose 4,6-dehydratase: rfbB (C3Y92_13080).
3) dTDP-4-oxo-6-deoxy-D-glucose <=> dTDP-4-dehydro-beta-L-rhamnose (R06514, EC 5.1.3.13). Catalysed by dTDP-4-dehydrorhamnose 3,5-epimerase: rfbC (C3Y92_08210).
4) dTDP-4-dehydro-beta-L-rhamnose <=> dTDP-L-rhamnose. dTDP-L-rhamnose + NADP+ <=> dTDP-4-dehydro-beta-L-rhamnose + NADPH + H+ (R02777, EC 1.1.1.133). Catalysed by dTDP-4-dehydrorhamnose reductase: rfbD (C3Y92_13085), C3Y92_20430, C3Y92_20460.

Reaction sequence 27
1) 5-(2-Hydroxyethyl)-4-methylthiazole <=> 4-Methyl-5-(2-phosphooxyethyl)thiazole. ATP + 5-(2-Hydroxyethyl)-4-methylthiazole <=> ADP + 4-Methyl-5-(2-phosphooxyethyl)thiazole (R04448, EC 2.7.1.50). Catalysed by hydroxyethylthiazole kinase: C3Y92_06780.
2) New starting compound: 4-Amino-5-hydroxymethyl-2-methylpyrimidine <=> 4-Amino-2-methyl-5-(phosphooxymethyl)pyrimidine. ATP + 4-Amino-5-hydroxymethyl-2-methylpyrimidine <=> ADP + 4-Amino-2-methyl-5-(phosphooxymethyl)pyrimidine (R03471, EC 2.7.1.49). Catalysed by hydroxymethylpyrimidine/phosphomethylpyrimidine kinase: thiD.
3) 4-Amino-2-methyl-5-(phosphooxymethyl)pyrimidine <=> 4-Amino-5-hydroxymethyl-2-methylpyrimidine diphosphate. Reaction R04509 (thiD), as in step 4 of reaction sequence 20.
4) 4-Amino-5-hydroxymethyl-2-methylpyrimidine diphosphate + 4-Methyl-5-(2-phosphooxyethyl)thiazole <=> Thiamin monophosphate. 4-Amino-5-hydroxymethyl-2-methylpyrimidine diphosphate + 4-Methyl-5-(2-phosphooxyethyl)thiazole <=> Diphosphate + Thiamin monophosphate (R03223, EC 2.5.1.3). Catalysed by thiamine-phosphate pyrophosphorylase: thiE.

Reaction sequence 28
1) Dimethylallyl diphosphate + Isopentenyl diphosphate <=> Geranyl diphosphate. Dimethylallyl diphosphate + Isopentenyl diphosphate <=> Diphosphate + Geranyl diphosphate (R01658, EC 2.5.1.1). Catalysed by geranylgeranyl diphosphate synthase, type II: C3Y92_09320.
2) Geranyl diphosphate + Isopentenyl diphosphate <=> trans,trans-Farnesyl diphosphate. Geranyl diphosphate + Isopentenyl diphosphate <=> Diphosphate + trans,trans-Farnesyl diphosphate (R02003, EC 2.5.1.10). Catalysed by geranylgeranyl diphosphate synthase, type II: C3Y92_09320.
3) trans,trans-Farnesyl diphosphate + Isopentenyl diphosphate <=> Geranylgeranyl diphosphate. trans,trans-Farnesyl diphosphate + Isopentenyl diphosphate <=> Diphosphate + Geranylgeranyl diphosphate (R02061, EC 2.5.1.29). Catalysed by geranylgeranyl diphosphate synthase, type II: C3Y92_09320.

Reaction sequence 29
1) L-Glutamate <=> L-Glutamyl 5-phosphate. ATP + L-Glutamate <=> ADP + L-Glutamyl 5-phosphate (R00239, EC 2.7.2.11). Catalysed by glutamate 5-kinase: proB (C3Y92_01050).
2) L-Glutamyl 5-phosphate <=> L-Glutamate 5-semialdehyde. L-Glutamate 5-semialdehyde + Orthophosphate + NADP+ <=> L-Glutamyl 5-phosphate + NADPH + H+ (R03313, EC 1.2.1.41). Catalysed by glutamate-5-semialdehyde dehydrogenase: C3Y92_10855.
3) L-Glutamate 5-semialdehyde <=> (S)-1-Pyrroline-5-carboxylate. L-Glutamate 5-semialdehyde <=> (S)-1-Pyrroline-5-carboxylate + H2O (R03314). Non-enzymatic.
4) (S)-1-Pyrroline-5-carboxylate <=> L-Proline. L-Proline + NADP+ <=> (S)-1-Pyrroline-5-carboxylate + NADPH + H+ (R01251, EC 1.5.1.2). Catalysed by pyrroline-5-carboxylate reductase: proC (C3Y92_07720).

Reaction sequence 30
1) alpha-D-Glucose <=> alpha-D-Glucose 6-phosphate. Reaction R01786 (C3Y92_15515), as in step 1 of reaction sequence 5.
2) alpha-D-Glucose 6-phosphate <=> D-Glucose 1-phosphate. D-Glucose 1-phosphate <=> alpha-D-Glucose 6-phosphate (R00959, EC 5.4.2.2). Catalysed by phosphoglucomutase: C3Y92_11715; phosphomannomutase / phosphoglucomutase: C3Y92_12555.
3) D-Glucose 1-phosphate <=> UDP-glucose. UTP + D-Glucose 1-phosphate <=> Diphosphate + UDP-glucose (R00289, EC 2.7.7.9). Catalysed by UTP--glucose-1-phosphate uridylyltransferase: galU (C3Y92_11860).

Reaction sequence 31
1) Phosphatidate <=> CDP-diacylglycerol. CTP + Phosphatidate <=> Diphosphate + CDP-diacylglycerol (R01799, EC 2.7.7.41). Catalysed by phosphatidate cytidylyltransferase: C3Y92_18465.
2) CDP-diacylglycerol <=> Phosphatidylserine. CDP-diacylglycerol + L-Serine <=> CMP + Phosphatidylserine (R01800, EC 2.7.8.8). Catalysed by CDP-diacylglycerol---serine O-phosphatidyltransferase: pssA (C3Y92_13600).
3) Phosphatidylserine <=> Phosphatidylethanolamine. Phosphatidylserine <=> Phosphatidylethanolamine + CO2 (R02055, EC 4.1.1.65). Catalysed by phosphatidylserine decarboxylase: C3Y92_13605.

Reaction sequence 32
1) Carbamoyl phosphate + L-Ornithine <=> L-Citrulline. Carbamoyl phosphate + L-Ornithine <=> Orthophosphate + L-Citrulline (R01398, EC 2.1.3.3). Catalysed by ornithine carbamoyltransferase: argF (C3Y92_12270).
2) L-Citrulline + L-Aspartate <=> N-(L-Arginino)succinate. ATP + L-Citrulline + L-Aspartate <=> AMP + Diphosphate + N-(L-Arginino)succinate (R01954, EC 6.3.4.5). Catalysed by argininosuccinate synthase: C3Y92_12265.
3) N-(L-Arginino)succinate <=> L-Arginine + Fumarate. N-(L-Arginino)succinate <=> Fumarate + L-Arginine (R01086, EC 4.3.2.1). Catalysed by argininosuccinate lyase: argH (C3Y92_12260).

Reaction sequence 33
1) Siroheme <=> 12,18-Didecarboxysiroheme. Siroheme <=> 12,18-Didecarboxysiroheme + 2 CO2 (R12000, EC 4.1.1.111). Catalysed by siroheme decarboxylase: C3Y92_00955, C3Y92_15140.
2) 12,18-Didecarboxysiroheme <=> Fe-coproporphyrin III (R12001). Catalysed by Fe-coproporphyrin III synthase: ahbC (C3Y92_18200).
3) Fe-coproporphyrin III <=> Heme. Fe-coproporphyrin III + 2 S-Adenosyl-L-methionine <=> Heme + 2 CO2 + 2 5'-Deoxyadenosine + 2 L-Methionine (R12002, EC 1.3.98.6). Catalysed by AdoMet-dependent heme synthase: ahbD (C3Y92_18170).

Reaction sequence 34
1) UDP-glucose <=> UDP-glucuronate. UDP-glucose + H2O + 2 NAD+ <=> UDP-glucuronate + 2 NADH + 2 H+ (R00286, EC 1.1.1.22). Catalysed by UDPglucose 6-dehydrogenase: C3Y92_12650.
2) UDP-glucuronate <=> UDP-D-xylose. UDP-glucuronate <=> UDP-D-xylose + CO2 (R01384, EC 4.1.1.35). Catalysed by UDP-glucuronate decarboxylase: C3Y92_03565.
3) UDP-D-xylose <=> UDP-L-arabinose. UDP-L-arabinose <=> UDP-D-xylose (R01473, EC 5.1.3.5). Catalysed by UDP-arabinose 4-epimerase: galE (C3Y92_14540).

Reaction sequence 35
1) D-Fructose 6-phosphate <=> D-Mannose 6-phosphate. D-Mannose 6-phosphate <=> D-Fructose 6-phosphate (R00772, EC 5.3.1.8). Catalysed by mannose-1-phosphate guanylyltransferase / mannose-6-phosphate isomerase: C3Y92_08215.
2) D-Mannose 6-phosphate <=> D-Mannose 1-phosphate (R01818, EC 5.4.2.8). Catalysed by phosphomannomutase / phosphoglucomutase: C3Y92_12555.
3) D-Mannose 1-phosphate <=> GDP-mannose. GTP + D-Mannose 1-phosphate <=> Diphosphate + GDP-mannose (R00885, EC 2.7.7.13). Catalysed by mannose-1-phosphate guanylyltransferase / mannose-6-phosphate isomerase: C3Y92_08215.

Reaction sequence 36
1) L-Serine <=> O-Acetyl-L-serine. L-Serine + Acetyl-CoA <=> O-Acetyl-L-serine + CoA (R00586, EC 2.3.1.30). Catalysed by serine O-acetyltransferase: C3Y92_07755.
2) O-Acetyl-L-serine + Hydrogen sulfide <=> L-Cysteine. O-Acetyl-L-serine + Hydrogen sulfide <=> L-Cysteine + Acetate (R00897, EC 2.5.1.47). Catalysed by cysteine synthase: cysK (C3Y92_07750).

Reaction sequence 37
1) L-Proline <=> (S)-1-Pyrroline-5-carboxylate. L-Proline + Quinone <=> (S)-1-Pyrroline-5-carboxylate + Hydroquinone (R01253, EC 1.5.5.2). Catalysed by RHH-type transcriptional regulator, proline utilization regulon repressor / proline dehydrogenase / delta 1-pyrroline-5-carboxylate dehydrogenase: C3Y92_01280.
2) (S)-1-Pyrroline-5-carboxylate <=> L-Glutamate 5-semialdehyde. L-Glutamate 5-semialdehyde <=> (S)-1-Pyrroline-5-carboxylate + H2O (R03314). Non-enzymatic.
3) L-Glutamate 5-semialdehyde <=> L-Glutamate. L-Glutamate 5-semialdehyde + NADP+ + H2O <=> L-Glutamate + NADPH + H+ (R13148, EC 1.2.1.88). Catalysed by RHH-type transcriptional regulator, proline utilization regulon repressor / proline dehydrogenase / delta 1-pyrroline-5-carboxylate dehydrogenase: C3Y92_01280.

Reaction sequence 38
1) GDP-mannose <=> GDP-4-dehydro-6-deoxy-D-mannose. GDP-mannose <=> GDP-4-dehydro-6-deoxy-D-mannose + H2O (R00888, EC 4.2.1.47). Catalysed by GDPmannose 4,6-dehydratase: gmd (C3Y92_12405), C3Y92_12410.
2) GDP-4-dehydro-6-deoxy-D-mannose <=> GDP-L-fucose. GDP-L-fucose + NADP+ <=> GDP-4-dehydro-6-deoxy-D-mannose + NADPH + H+ (R05692, EC 1.1.1.271). Catalysed by GDP-L-fucose synthase: C3Y92_03185.

Reaction sequence 39
1) UDP-glucose <=> UDP-alpha-D-galactose (R00291, EC 5.1.3.2). Catalysed by UDP-glucose 4-epimerase: C3Y92_20260.
2) UDP-alpha-D-galactose <=> UDP-alpha-D-galactofuranose (R00505, EC 5.4.99.9). Catalysed by UDP-galactopyranose mutase: C3Y92_04420.

Reaction sequence 40 (genes listed for only part of it)
1) Acetyl-CoA + Oxaloacetate <=> Citrate. Reaction R00351 (gltA), as in step 1 of reaction sequence 10.
2) Citrate <=> Isocitrate. Reaction R01325 (C3Y92_03145), as in step 2 of reaction sequence 10. Then: Reaction R01900 (C3Y92_03145), as in step 2 of reaction sequence 10. Alternatively: Reaction R01324 (C3Y92_03145), as in step 2 of reaction sequence 10.
3) Isocitrate <=> 2-Oxoglutarate. Reaction R01899 (C3Y92_12950), as in step 3 of reaction sequence 10. Then: Reaction R00268 (C3Y92_12950), as in step 3 of reaction sequence 10. Alternatively: Reaction R00267 (C3Y92_12950), as in step 3 of reaction sequence 10.
4) 2-Oxoglutarate + Enzyme N6-(lipoyl)lysine => [Dihydrolipoyllysine-residue succinyltransferase] S-succinyldihydrolipoyllysine. Reaction R00621 then R03316 or R01700. No gene is listed for this step.
5) [Dihydrolipoyllysine-residue succinyltransferase] S-succinyldihydrolipoyllysine => Succinyl-CoA + Enzyme N6-(dihydrolipoyl)lysine. Reaction R02570. No gene is listed for this step.
6) Enzyme N6-(dihydrolipoyl)lysine <=> Enzyme N6-(lipoyl)lysine. Reaction R07618 (C3Y92_06225), as in step 4 of reaction sequence 25.
  Alternative to steps 4-5: 2-Oxoglutarate <=> Succinyl-CoA. 2 Reduced ferredoxin + Succinyl-CoA + CO2 + 2 H+ <=> 2 Oxidized ferredoxin + 2-Oxoglutarate + CoA (R01197, EC 1.2.7.11, 1.2.7.3). Catalysed by 2-oxoglutarate/2-oxoacid ferredoxin oxidoreductase subunit alpha: C3Y92_08000, C3Y92_08655, C3Y92_16765; 2-oxoglutarate/2-oxoacid ferredoxin oxidoreductase subunit beta: C3Y92_08005, C3Y92_08660, C3Y92_16770; 2-oxoglutarate ferredoxin oxidoreductase subunit delta: C3Y92_08650, C3Y92_16760; 2-oxoglutarate ferredoxin oxidoreductase subunit gamma: C3Y92_08665, C3Y92_16775.
7) Succinyl-CoA <=> Succinate. ATP + Succinate + CoA <=> ADP + Orthophosphate + Succinyl-CoA (R00405, EC 6.2.1.5). Catalysed by succinyl-CoA synthetase alpha subunit: C3Y92_08670.
8) Succinate <=> Fumarate. Quinone + Succinate <=> Hydroquinone + Fumarate (R02164, EC 1.3.5.1). Catalysed by succinate dehydrogenase flavoprotein subunit: C3Y92_04765; succinate dehydrogenase iron-sulfur subunit: frdB (C3Y92_04760); succinate dehydrogenase subunit C: C3Y92_04770.
9) Fumarate <=> (S)-Malate. (S)-Malate <=> Fumarate + H2O (R01082, EC 4.2.1.2). Catalysed by fumarate hydratase subunit alpha: C3Y92_04755; fumarate hydratase subunit beta: C3Y92_04750; fumarate hydratase, class II: fumC (C3Y92_07815).
10) (S)-Malate <=> Oxaloacetate. Reaction R00342 or R00361. No gene is listed for this step.

Reaction sequence 41 (genes listed for only part of it)
1) Uroporphyrinogen III <=> Precorrin 2. 2 S-Adenosyl-L-methionine + Uroporphyrinogen III <=> 2 S-Adenosyl-L-homocysteine + Precorrin 2 (R03194, EC 2.1.1.107). Catalysed by uroporphyrinogen III methyltransferase / synthase: cobA (C3Y92_01115).
2) Precorrin 2 <=> Sirohydrochlorin. Precorrin 2 + NAD+ <=> Sirohydrochlorin + NADH + H+ (R03947, EC 1.3.1.76). Catalysed by precorrin-2 dehydrogenase: C3Y92_13355.
3) Sirohydrochlorin <=> Cobalt-sirohydrochlorin. Sirohydrochlorin + Cobalt ion <=> Cobalt-sirohydrochlorin + 2 H+ (R05807, EC 4.99.1.3). Catalysed by sirohydrochlorin cobaltochelatase: C3Y92_00325, C3Y92_13805.
4) Cobalt-sirohydrochlorin <=> Cobalt-factor III. Cobalt-sirohydrochlorin + S-Adenosyl-L-methionine <=> Cobalt-factor III + S-Adenosyl-L-homocysteine (R05808, EC 2.1.1.151). Catalysed by precorrin-2/cobalt-factor-2 C20-methyltransferase: cobI (C3Y92_13825).
5) Cobalt-factor III <=> Cobalt-precorrin 4. S-Adenosyl-L-methionine + Cobalt-factor III + Reduced acceptor <=> S-Adenosyl-L-homocysteine + Cobalt-precorrin 4 + Acceptor (R11580, EC 2.1.1.272). Catalysed by precorrin-3B C17-methyltransferase / cobalt-factor III methyltransferase: cobJ (C3Y92_19140).
6) Cobalt-precorrin 4 <=> Cobalt-precorrin 5A. Cobalt-precorrin 4 + S-Adenosyl-L-methionine <=> Cobalt-precorrin 5A + S-Adenosyl-L-homocysteine (R05810, EC 2.1.1.271). Catalysed by precorrin-4/cobalt-precorrin-4 C11-methyltransferase: cobM (C3Y92_15115).
7) Cobalt-precorrin 5A <=> Cobalt-precorrin 5B. Cobalt-precorrin 5A + H2O <=> Cobalt-precorrin 5B + Acetaldehyde (R07772, EC 3.7.1.12). Catalysed by cobalt-precorrin 5A hydrolase: C3Y92_19145.
8) Cobalt-precorrin 5B <=> Cobalt-precorrin 6. Cobalt-precorrin 5B + S-Adenosyl-L-methionine <=> Cobalt-precorrin 6 + S-Adenosyl-L-homocysteine (R07773, EC 2.1.1.195). Catalysed by cobalt-precorrin-5B (C1)-methyltransferase: C3Y92_15130.
9) Cobalt-precorrin 6 <=> Cobalt-dihydro-precorrin 6. Reaction R05812. No gene is listed for this step.
10) Cobalt-dihydro-precorrin 6 <=> Cobalt-precorrin 7. Cobalt-dihydro-precorrin 6 + S-Adenosyl-L-methionine <=> Cobalt-precorrin 7 + S-Adenosyl-L-homocysteine + CO2 (R07774, EC 2.1.1.196). Catalysed by precorrin-6B C5,15-methyltransferase / cobalt-precorrin-6B C5,C15-methyltransferase: C3Y92_15110.
11) Cobalt-precorrin 7 <=> Cobalt-precorrin 8. Cobalt-precorrin 7 + S-Adenosyl-L-methionine <=> Cobalt-precorrin 8 + S-Adenosyl-L-homocysteine (R07775, EC 2.1.1.289). Catalysed by precorrin-6B C5,15-methyltransferase / cobalt-precorrin-6B C5,C15-methyltransferase: C3Y92_15110.
12) Cobalt-precorrin 8 <=> Cobyrinate (R05814, EC 5.4.99.60). Catalysed by precorrin-8X/cobalt-precorrin-8 methylmutase: C3Y92_17890.

The pathway described above: Metabolic pathways - Solidesulfovibrio carbinolicus
KEGG pathway dcb01100
